376_genome (pavan-kumar-s/community_modelling): L-histidine degradation II
Organism: an organism or community that the file does not name
3 reactions and 4 genes.

1. L-histidine ammonia-lyase (urocanate-forming), EC 4.3.1.3
   L-Histidine → NH3 + Urocanate  (cytosol)
   Genes: NODE_10_100416_101915 or NODE_8_302851_304290

2. 4,5-Dihydro-4-oxo-5-imidazolepropanoate hydro-lyase, EC 4.2.1.49
   H2O + Urocanate → H+ + 4-Imidazolone-5-propanoate  (cytosol)
   Genes: NODE_8_298021_299586

3. 4-imidazolone-5-propanoate amidohydrolase, EC 3.5.2.7
   H+ + H2O + 4-Imidazolone-5-propanoate → N-Formimino-L-glutamate  (cytosol)
   Genes: NODE_8_300906_302144